A KEGG organism pathway
Organism: Promicromonospora sp. MS192 (Prokaryotes > Bacteria > Actinomycetota > Promicromonospora)
Genes are placed on KEGG's reference pathway by orthology. The organism may not use every step.
Only part of this genome's gene assignments is listed here.

Reactions
  Enzyme N6-(dihydrolipoyl)lysine => Enzyme N6-(lipoyl)lysine. Enzyme N6-(dihydrolipoyl)lysine + NAD+ <=> Enzyme N6-(lipoyl)lysine + NADH + H+ (R07618, EC 1.8.1.4). Catalysed by dihydrolipoyl dehydrogenase: lpdA (ACO229_00445), lpdA (ACO229_03345).

This pathway is Lysine degradation - Promicromonospora sp. MS192.
KEGG pathway proz00310
Class: Metabolism > Amino acid metabolism
